# Pyruvate metabolism - Bacillus sp. KICET-1
KEGG pathway baki00620
Organism: Bacillus sp. KICET-1
Projected from a reference pathway through KEGG orthologs, so not all of it need apply to this organism.
Only part of this genome's gene assignments is listed here.
Class: Metabolism > Carbohydrate metabolism

Reactions
* Pyruvate + Thiamin diphosphate => 2-(alpha-Hydroxyethyl)thiamine diphosphate. Pyruvate + Thiamin diphosphate <=> 2-(alpha-Hydroxyethyl)thiamine diphosphate + CO2 (R00014, EC 1.2.4.1). Catalysed by pyruvate dehydrogenase E1 component subunit beta: pdhB (OVA33_17445).
* 2-(alpha-Hydroxyethyl)thiamine diphosphate + Enzyme N6-(lipoyl)lysine <=> [Dihydrolipoyllysine-residue acetyltransferase] S-acetyldihydrolipoyllysine + Thiamin diphosphate (R03270, EC 1.2.4.1). Catalysed by pyruvate dehydrogenase E1 component subunit beta: pdhB.
* Enzyme N6-(dihydrolipoyl)lysine <=> Enzyme N6-(lipoyl)lysine. Enzyme N6-(dihydrolipoyl)lysine + NAD+ <=> Enzyme N6-(lipoyl)lysine + NADH + H+ (R07618, EC 1.8.1.4). Catalysed by dihydrolipoyl dehydrogenase: lpdA (OVA33_13005), lpdA (OVA33_17435).
* Acetyl-CoA <=> Acetyl phosphate. Acetyl-CoA + Orthophosphate <=> CoA + Acetyl phosphate (R00230, EC 2.3.1.8). Catalysed by phosphate acetyltransferase: pta (OVA33_06260).
* Phosphoenolpyruvate => Pyruvate. ATP + Pyruvate <=> ADP + Phosphoenolpyruvate (R00200, EC 2.7.1.40). Catalysed by pyruvate kinase: pyk (OVA33_10575).
* Pyruvate => Oxaloacetate. ATP + Pyruvate + HCO3- <=> ADP + Orthophosphate + Oxaloacetate (R00344, EC 6.4.1.1). Catalysed by pyruvate carboxylase: pyc (OVA33_17305).
* Acetyl-CoA => Malonyl-CoA. ATP + Acetyl-CoA + HCO3- <=> ADP + Orthophosphate + Malonyl-CoA (R00742, EC 6.4.1.2). Catalysed by acetyl-CoA carboxylase, biotin carboxylase subunit: accC (OVA33_12835); acetyl-CoA carboxylase carboxyl transferase subunit beta: accD (OVA33_10560).
* Phosphoenolpyruvate => Pyruvate. Nucleoside triphosphate + Pyruvate <=> NDP + Phosphoenolpyruvate (R02320, EC 2.7.1.40). Catalysed by pyruvate kinase: pyk.
* (S)-Malate <=> Fumarate. (S)-Malate <=> Fumarate + H2O (R01082, EC 4.2.1.2). Catalysed by fumarate hydratase, class II: fumC (OVA33_08525).
